SRR9274688.asm1 (Gibbons-Lab/2021_microbiome_course_data): Membrane Lipid Metabolism
Organism: an organism or community that the file does not name
36 reactions and 15 genes.
The model file names no subsystems; reactions are grouped by the subsystem or pathway that their identifiers have in BiGG, VMH, KEGG or MetaCyc, so a group may be only a fragment of its pathway.

1. Acyl-CoA dehydrogenase (hexanoyl-CoA), EC 1.3.99.3
   FAD + Hexanoyl-CoA (n-C6:0CoA) <-> FADH2 + Trans-Hex-2-enoyl-CoA  (cytosol)
   Genes: k141_220_46

2. 3-hydroxyacyl-CoA dehydratase (3-hydroxyhexanoyl-CoA), EC 4.2.1.17, 4.2.1.74
   (S)-3-Hydroxyhexanoyl-CoA <-> H2O + Trans-Hex-2-enoyl-CoA  (cytosol)
   Genes: k141_275_35

3. Acyl-CoA dehydrogenase (octanoyl-CoA), EC 1.3.3.6, 1.3.8.7, 1.3.8.8, 1.3.99.-, 1.3.99.3
   FAD + Octanoyl-CoA (n-C8:0CoA) <-> FADH2 + Trans-Oct-2-enoyl-CoA  (cytosol)
   Genes: k141_220_46

4. 3-hydroxyacyl-CoA dehydratase (3-hydroxyoctanoyl-CoA), EC 4.2.1.17, 4.2.1.74
   (S)-3-Hydroxyoctanoyl-CoA <-> H2O + Trans-Oct-2-enoyl-CoA  (cytosol)
   Genes: k141_275_35

5. Acyl-CoA dehydrogenase (decanoyl-CoA), EC 1.3.99.3
   Decanoyl-CoA (n-C10:0CoA) + FAD <-> Trans-Dec-2-enoyl-CoA + FADH2  (cytosol)
   Genes: k141_220_46

6. 3-hydroxyacyl-CoA dehydratase (3-hydroxydecanoyl-CoA), EC 4.2.1.17, 4.2.1.74
   (S)-3-Hydroxydecanoyl-CoA <-> Trans-Dec-2-enoyl-CoA + H2O  (cytosol)
   Genes: k141_275_35

7. Acyl-CoA dehydrogenase (dodecanoyl-CoA), EC 1.3.3.6, 1.3.8.7, 1.3.8.8, 1.3.99.-, 1.3.99.3
   Dodecanoyl-CoA (n-C12:0CoA) + FAD <-> Trans-Dodec-2-enoyl-CoA + FADH2  (cytosol)
   Genes: k141_220_46

8. 3-hydroxyacyl-CoA dehydratase (3-hydroxydodecanoyl-CoA), EC 4.2.1.17, 4.2.1.74
   (S)-3-Hydroxydodecanoyl-CoA <-> Trans-Dodec-2-enoyl-CoA + H2O  (cytosol)
   Genes: k141_275_35

9. Acyl-CoA dehydrogenase (tetradecanoyl-CoA), EC 1.3.3.6, 1.3.8.7, 1.3.8.8, 1.3.8.9, 1.3.99.-, 1.3.99.3
   FAD + Tetradecanoyl-CoA (n-C14:0CoA) <-> FADH2 + Trans-Tetradec-2-enoyl-CoA  (cytosol)
   Genes: k141_220_46

10. 3-cis-2-trans-enoyl-CoA isomerase, EC 5.3.3.8
   Tetradecenoyl-CoA (n-C14:1CoA) <-> Trans-Tetradec-2-enoyl-CoA  (cytosol)
   Genes: k141_275_35

11. 3-hydroxyacyl-CoA dehydratase (3-hydroxytetradecanoyl-CoA), EC 4.2.1.17, 4.2.1.74
   (S)-3-Hydroxytetradecanoyl-CoA <-> H2O + Trans-Tetradec-2-enoyl-CoA  (cytosol)
   Genes: k141_275_35

12. Acyl-CoA dehydrogenase (octadecanoyl-CoA)
   FAD + Stearoyl-CoA (n-C18:0CoA) <-> FADH2 + Trans-Octadec-2-enoyl-CoA  (cytosol)
   Genes: k141_220_46

13. 3-cis-2-trans-enoyl-CoA isomerase, EC 5.3.3.8
   Octadecenoyl-CoA (n-C18:1CoA) <-> Trans-Octadec-2-enoyl-CoA  (cytosol)
   Genes: k141_275_35

14. 3-hydroxyacyl-CoA dehydratase (3-hydroxyoctadecanoyl-CoA), EC 4.2.1.134, 4.2.1.17
   (S)-3-Hydroxyoctadecanoyl-CoA <-> H2O + Trans-Octadec-2-enoyl-CoA  (cytosol)
   Genes: k141_275_35

15. 3-cis-2-trans-enoyl-CoA isomerase, EC 5.3.3.8
   Hexadecenoyl-CoA (n-C16:1CoA) <-> Trans-Hexadec-2-enoyl-CoA  (cytosol)
   Genes: k141_275_35

16. Acyl-CoA dehydrogenase (hexadecanoyl-CoA), EC 1.3.3.6, 1.3.8.7, 1.3.8.8, 1.3.8.9, 1.3.99.-, 1.3.99.3
   FAD + Palmitoyl-CoA (n-C16:0CoA) <-> FADH2 + Trans-Hexadec-2-enoyl-CoA  (cytosol)
   Genes: k141_220_46

17. 3-hydroxyacyl-CoA dehydratase (3-hydroxyhexadecanoyl-CoA), EC 4.2.1.17, 4.2.1.74
   (S)-3-Hydroxyhexadecanoyl-CoA <-> H2O + Trans-Hexadec-2-enoyl-CoA  (cytosol)
   Genes: k141_275_35

18. 3-hydroxyacyl-CoA dehydratase (3-hydroxybutanoyl-CoA), EC 4.2.1.150, 4.2.1.17, 4.2.1.55
   (S)-3-Hydroxybutanoyl-CoA <-> Crotonoyl-CoA + H2O  (cytosol)
   Genes: k141_275_35

19. Acyl-CoA dehydrogenase (butanoyl-CoA)
   Crotonoyl-CoA + FADH2 -> Butanoyl-CoA + FAD  (cytosol)
   Genes: k141_220_46 or k141_220_47 or k141_220_48

20. Acetyl-CoA C-acyltransferase (butanoyl-CoA) (r), EC 2.3.1.16, 2.3.1.9
   Acetyl-CoA + Butanoyl-CoA <-> 3-Oxohexanoyl-CoA + CoA  (cytosol)

21. Acyl-CoA dehydrogenase (butanoyl-CoA), EC 1.3.3.6, 1.3.8.1, 1.3.8.7, 1.3.99.-, 1.3.99.3
   Butanoyl-CoA + FAD -> Crotonoyl-CoA + FADH2  (cytosol)
   Genes: k141_220_46

22. 3-hydroxyacyl-CoA dehydrogenase (acetoacetyl-CoA), EC 1.1.1.35
   (S)-3-Hydroxybutanoyl-CoA + NAD+ -> Acetoacetyl-CoA + H+ + NADH  (cytosol)
   Genes: k141_204_3

23. 3-hydroxyacyl-CoA dehydrogenase (3-oxohexanoyl-CoA), EC 1.1.1.211, 1.1.1.35
   (S)-3-Hydroxyhexanoyl-CoA + NAD+ -> 3-Oxohexanoyl-CoA + H+ + NADH  (cytosol)
   Genes: k141_204_3

24. 3-hydroxyacyl-CoA dehydrogenase (3-oxooctanoyl-CoA), EC 1.1.1.211, 1.1.1.35
   (S)-3-Hydroxyoctanoyl-CoA + NAD+ -> 3-Oxooctanoyl-CoA + H+ + NADH  (cytosol)
   Genes: k141_204_3

25. 3-hydroxyacyl-CoA dehydrogenase (3-oxodecanoyl-CoA), EC 1.1.1.211, 1.1.1.35
   (S)-3-Hydroxydecanoyl-CoA + NAD+ -> 3-Oxodecanoyl-CoA + H+ + NADH  (cytosol)
   Genes: k141_204_3

26. 3-hydroxyacyl-CoA dehydrogenase (3-oxododecanoyl-CoA), EC 1.1.1.211, 1.1.1.35
   (S)-3-Hydroxydodecanoyl-CoA + NAD+ -> 3-Oxododecanoyl-CoA + H+ + NADH  (cytosol)
   Genes: k141_204_3

27. 3-hydroxyacyl-CoA dehydrogenase (3-oxotetradecanoyl-CoA), EC 1.1.1.211, 1.1.1.35
   (S)-3-Hydroxytetradecanoyl-CoA + NAD+ -> 3-Oxotetradecanoyl-CoA + H+ + NADH  (cytosol)
   Genes: k141_204_3

28. 3-hydroxyacyl-CoA dehydrogenase (3-oxohexadecanoyl-CoA), EC 1.1.1.211, 1.1.1.35
   (S)-3-Hydroxyhexadecanoyl-CoA + NAD+ -> 3-Oxohexadecanoyl-CoA + H+ + NADH  (cytosol)
   Genes: k141_204_3

29. Acetyl-CoA C-acyltransferase (tetradecanoyl-CoA) (r), EC 2.3.1.155, 2.3.1.16, 2.3.1.9
   Acetyl-CoA + Tetradecanoyl-CoA (n-C14:0CoA) <-> 3-Oxohexadecanoyl-CoA + CoA  (cytosol)

30. 3-hydroxyacyl-CoA dehydrogenase (3-oxooctadecanoyl-CoA), EC 1.1.1.35
   (S)-3-Hydroxyoctadecanoyl-CoA + NAD+ -> 3-Oxooctadecanoyl-CoA + H+ + NADH  (cytosol)
   Genes: k141_275_35

31. Acetyl-CoA acyltransferase (hexadecanoyl-CoA), (r)
   3-Oxooctadecanoyl-CoA + CoA <-> Acetyl-CoA + Palmitoyl-CoA (n-C16:0CoA)  (cytosol)

32. Acetyl-CoA carboxylase, EC 6.4.1.2
   Acetyl-CoA + ATP + Bicarbonate -> ADP + H+ + Malonyl CoA + Phosphate  (cytosol)
   Genes: k141_117_12 or k141_117_13 or k141_27_18 or k141_83_14 or (k141_117_13 and k141_238_2) or (k141_117_14 and k141_27_18) or (k141_238_16 and k141_27_18) or (k141_238_2 and k141_27_18) or (k141_27_16 and k141_27_18) or (k141_238_16 and k141_27_16 and k141_27_18)

33. Malonyl-CoA-ACP transacylase, EC 2.3.1.-, 2.3.1.0, 2.3.1.39, 2.3.1.85, 2.3.1.86
   Acyl carrier protein + Malonyl CoA <-> CoA + Malonyl-[acyl-carrier protein]  (cytosol)
   Genes: k141_268_7 or (k141_231_26 and k141_268_7)

34. Acetyl-CoA C-acyltransferase (3-oxovaleryl-CoA)
   Acetyl-CoA + Propanoyl-CoA <-> 3-Ocopentanoyl-CoA + CoA  (cytosol)

35. 3-hydroxyacyl-CoA dehydrogenase (3-hydroxyacyl-CoA dehydrogenase (3-oxovaleryl-CoA))
   3-Ocopentanoyl-CoA + H+ + NADH <-> 3-Hydroxypentoyl-CoA + NAD+  (cytosol)
   Genes: k141_204_3

36. 3-hydroxyacyl-CoA dehydratase (3-hydroxypentanoyl-CoA)
   3-Hydroxypentoyl-CoA <-> H2O + Pent-2-enoyl-CoA  (cytosol)
   Genes: k141_275_35